Phospholipid Biosynthesis CL(18:1(9Z)/15:0cycw5/18:1(9Z)/15:0cycw5) (SMP0121856, PW123164)

Organism: Pseudomonas aeruginosa
Category: Metabolite Pathway / Metabolic
Propagated by homology from SMP0001546

Summary
Phospholipids are membrane components in P. aeruginosa. All phospholipids contain sn-glycerol-3-phosphate esterified with fatty acids at the sn-1 and sn-2 positions. The reaction starts from a glycerone phosphate (dihydroxyacetone phosphate) produced in glycolysis. The glycerone phosphate is transformed into an sn-glycerol 3-phosphate (glycerol 3 phosphate) by NADPH-driven glycerol-3-phosphate dehydrogenase. sn-Glycerol 3-phosphate is transformed to a 1-acyl-sn-glycerol 3-phosphate (lysophosphatidic acid). This can be achieved by an sn-glycerol-3-phosphate acyltransferase that interacts either with a long-chain acyl-CoA or with an acyl-[acp]. The 1-acyl-sn-glycerol 3-phosphate is transformed into a 1,2-diacyl-sn-glycerol 3-phosphate (phosphatidic acid) through a 1-acylglycerol-3-phosphate O-acyltransferase. This compound is then converted into a CPD-diacylglycerol through a CTP phosphatidate cytididyltransferase. CPD-diacylglycerol can be transformed either into an L-1-phosphatidylserine or an L-1-phosphatidylglycerol-phosphate through a phosphatidylserine synthase or a phosphatidylglycerophosphate synthase, respectively. The L-1-phosphatidylserine transforms into L-1-phosphatidylethanolamine through a phosphatidylserine decarboxylase. On the other hand, L-1-phosphatidylglycerol-phosphate gets transformed into an L-1-phosphatidyl-glycerol through a phosphatidylglycerophosphatase. These 2 products combine to produce a cardiolipin and an ethanolamine. The L-1 phosphatidyl-glycerol can also interact with cardiolipin synthase resulting in a glycerol and a cardiolipin.

Reactions
1. Dihydroxyacetone phosphate + Hydrogen Ion + NADPH => NADP + Glycerol 3-phosphate; catalysed by glycerol-3-phosphate dehydrogenase (aerobic); EC 1.1.1.94
2. acyl-[acp] + Glycerol 3-phosphate => a holo-[acyl-carrier protein] + LPA(18:1(9Z)/0:0); catalysed by Glycerol-3-phosphate acyltransferase (plsB); EC 2.3.1.15
3. LPA(18:1(9Z)/0:0) + 9,10-Methylenetetradecanoyl-CoA => Coenzyme A + PA(18:1(9Z)/15:0cycw5)
4. PA(18:1(9Z)/15:0cycw5) + Cytidine triphosphate + Hydrogen Ion => CDP-DG(18:1(9Z)/15:0cycw5) + Pyrophosphate
5. CDP-DG(18:1(9Z)/15:0cycw5) + Glycerol 3-phosphate => Cytidine monophosphate + Hydrogen Ion + PGP(18:1(9Z)/15:0cycw5); EC 2.7.8.5
6. Water + PGP(18:1(9Z)/15:0cycw5) => PG(18:1(9Z)/15:0cycw5) + Phosphate; catalysed by phosphatidylglycerophosphatase
7. 2 PG(18:1(9Z)/15:0cycw5) => Glycerol + CL(18:1(9Z)/15:0cycw5/18:1(9Z)/15:0cycw5); catalysed by cardiolipin synthase (clsA)
8. CDP-DG(18:1(9Z)/15:0cycw5) + L-Serine => Cytidine monophosphate + Hydrogen Ion + PS(18:1(9Z)/15:0cycw5)
9. Hydrogen Ion + PS(18:1(9Z)/15:0cycw5) => PE(18:1(9Z)/15:0cycw5) + Carbon dioxide; catalysed by Phosphatidylserine decarboxylase proenzyme (psd)
10. PE(18:1(9Z)/15:0cycw5) + PG(18:1(9Z)/15:0cycw5) => Ethanolamine + CL(18:1(9Z)/15:0cycw5/18:1(9Z)/15:0cycw5)
11. LPA(18:1(9Z)/0:0) + acyl-[acp] => PA(18:1(9Z)/15:0cycw5) + a holo-[acyl-carrier protein]; EC 2.3.1.51
12. Oleoyl-CoA + Glycerol 3-phosphate => Coenzyme A + LPA(18:1(9Z)/0:0); catalysed by Glycerol-3-phosphate acyltransferase (plsB)

Linked pathways
Glycolysis and Pyruvate Dehydrogenase (SMP0000807) via Dihydroxyacetone phosphate

Proteins
Cardiolipin synthase A (clsA, B7V5T6); acyl-[acp]; Phosphatidylserine decarboxylase proenzyme (psd, A6VD70); Glycerol-3-phosphate acyltransferase (plsB, B7V2U0)

Metabolites
9,10-Methylenetetradecanoyl-CoA; CDP-DG(18:1(9Z)/15:0cycw5); CL(18:1(9Z)/15:0cycw5/18:1(9Z)/15:0cycw5); Carbon dioxide; Coenzyme A; Cytidine monophosphate; Cytidine triphosphate; Dihydroxyacetone phosphate; Ethanolamine; Glycerol; Glycerol 3-phosphate; Hydrogen Ion; L-Serine; LPA(18:1(9Z)/0:0); NADP; NADPH; Oleoyl-CoA; PA(18:1(9Z)/15:0cycw5); PE(18:1(9Z)/15:0cycw5); PG(18:1(9Z)/15:0cycw5); PGP(18:1(9Z)/15:0cycw5); PS(18:1(9Z)/15:0cycw5); Phosphate; Pyrophosphate; Water; a holo-[acyl-carrier protein]

References
PMID 17038190, PMID 28767643, PMID 8654980, PMID 10984043, PMID 19047519